Pathway: Fatty acid metabolism - Planktothrix agardhii
KEGG pathway pagh01212
Organism: Planktothrix agardhii (Prokaryotes > Bacteria > Cyanobacteriota > Planktothrix)
Projected from a reference pathway through KEGG orthologs, so not all of it need apply to this organism.
Only part of this genome's gene assignments is listed here.
Class: Pathway map

Fatty acid biosynthesis, elongation (module M00083, complete in this genome)
1) Acetyl-[acyl-carrier protein] + Malonyl-[acyl-carrier protein] => Acetoacetyl-[acp]. Acetyl-[acyl-carrier protein] + Malonyl-[acyl-carrier protein] <=> Acetoacetyl-[acp] + CO2 + Acyl-carrier protein (R04355, EC 2.3.1.179). Catalysed by 3-oxoacyl-[acyl-carrier-protein] synthase II: fabF (NIES204_08500), NIES204_17520, NIES204_44220.
2) Acetoacetyl-[acp] => (3R)-3-Hydroxybutanoyl-[acyl-carrier protein]. (3R)-3-Hydroxybutanoyl-[acyl-carrier protein] + NADP+ <=> Acetoacetyl-[acp] + NADPH + H+ (R04533, EC 1.1.1.100). Catalysed by 3-oxoacyl-[acyl-carrier protein] reductase: fabG (NIES204_39420).
3) (3R)-3-Hydroxybutanoyl-[acyl-carrier protein] => But-2-enoyl-[acyl-carrier protein]. (3R)-3-Hydroxybutanoyl-[acyl-carrier protein] <=> But-2-enoyl-[acyl-carrier protein] + H2O (R04428, EC 4.2.1.59). Catalysed by 3-hydroxyacyl-[acyl-carrier-protein] dehydratase: fabZ (NIES204_28810).
4) But-2-enoyl-[acyl-carrier protein] => Butyryl-[acp]. Butyryl-[acp] + NAD+ <=> But-2-enoyl-[acyl-carrier protein] + NADH + H+ (R04429, EC 1.3.1.9). Catalysed by enoyl-[acyl-carrier protein] reductase I: NIES204_04380. Alternatively: Butyryl-[acp] + NADP+ <=> But-2-enoyl-[acyl-carrier protein] + NADPH + H+ (R04430, EC 1.3.1.10). Catalysed by enoyl-[acyl-carrier protein] reductase I: NIES204_04380.
5) Butyryl-[acp] + Malonyl-[acyl-carrier protein] => 3-Oxohexanoyl-[acp]. Butyryl-[acp] + Malonyl-[acyl-carrier protein] <=> 3-Oxohexanoyl-[acp] + CO2 + Acyl-carrier protein (R04952, EC 2.3.1.179). Catalysed by 3-oxoacyl-[acyl-carrier-protein] synthase II: fabF, NIES204_17520, NIES204_44220.
6) 3-Oxohexanoyl-[acp] => (3R)-3-Hydroxyhexanoyl-[acyl-carrier protein]. (3R)-3-Hydroxyhexanoyl-[acyl-carrier protein] + NADP+ <=> 3-Oxohexanoyl-[acp] + NADPH + H+ (R04953, EC 1.1.1.100). Catalysed by 3-oxoacyl-[acyl-carrier protein] reductase: fabG.
7) (3R)-3-Hydroxyhexanoyl-[acyl-carrier protein] => trans-Hex-2-enoyl-[acp]. (3R)-3-Hydroxyhexanoyl-[acyl-carrier protein] <=> trans-Hex-2-enoyl-[acp] + H2O (R04954, EC 4.2.1.59). Catalysed by 3-hydroxyacyl-[acyl-carrier-protein] dehydratase: fabZ.
8) trans-Hex-2-enoyl-[acp] => Hexanoyl-[acp]. Hexanoyl-[acp] + NAD+ <=> trans-Hex-2-enoyl-[acp] + NADH + H+ (R04955, EC 1.3.1.9). Catalysed by enoyl-[acyl-carrier protein] reductase I: NIES204_04380. Alternatively: Hexanoyl-[acp] + NADP+ <=> trans-Hex-2-enoyl-[acp] + NADPH + H+ (R04956, EC 1.3.1.10). Catalysed by enoyl-[acyl-carrier protein] reductase I: NIES204_04380.
9) Hexanoyl-[acp] + Malonyl-[acyl-carrier protein] => 3-Oxooctanoyl-[acp]. Hexanoyl-[acp] + Malonyl-[acyl-carrier protein] <=> 3-Oxooctanoyl-[acp] + CO2 + Acyl-carrier protein (R04957, EC 2.3.1.179). Catalysed by 3-oxoacyl-[acyl-carrier-protein] synthase II: fabF, NIES204_17520, NIES204_44220.
10) 3-Oxooctanoyl-[acp] => (3R)-3-Hydroxyoctanoyl-[acyl-carrier protein]. (3R)-3-Hydroxyoctanoyl-[acyl-carrier protein] + NADP+ <=> 3-Oxooctanoyl-[acp] + NADPH + H+ (R04536, EC 1.1.1.100). Catalysed by 3-oxoacyl-[acyl-carrier protein] reductase: fabG.
11) (3R)-3-Hydroxyoctanoyl-[acyl-carrier protein] => trans-Oct-2-enoyl-[acp]. (3R)-3-Hydroxyoctanoyl-[acyl-carrier protein] <=> trans-Oct-2-enoyl-[acp] + H2O (R04537, EC 4.2.1.59). Catalysed by 3-hydroxyacyl-[acyl-carrier-protein] dehydratase: fabZ.
12) trans-Oct-2-enoyl-[acp] => Octanoyl-[acp]. Octanoyl-[acp] + NAD+ <=> trans-Oct-2-enoyl-[acp] + NADH + H+ (R04958, EC 1.3.1.9). Catalysed by enoyl-[acyl-carrier protein] reductase I: NIES204_04380. Alternatively: Octanoyl-[acp] + NADP+ <=> trans-Oct-2-enoyl-[acp] + NADPH + H+ (R04959, EC 1.3.1.10). Catalysed by enoyl-[acyl-carrier protein] reductase I: NIES204_04380.
13) Octanoyl-[acp] + Malonyl-[acyl-carrier protein] => 3-Oxodecanoyl-[acp]. Octanoyl-[acp] + Malonyl-[acyl-carrier protein] <=> 3-Oxodecanoyl-[acp] + CO2 + Acyl-carrier protein (R04960, EC 2.3.1.179). Catalysed by 3-oxoacyl-[acyl-carrier-protein] synthase II: fabF, NIES204_17520, NIES204_44220.
14) 3-Oxodecanoyl-[acp] => (3R)-3-Hydroxydecanoyl-[acyl-carrier protein]. (3R)-3-Hydroxydecanoyl-[acyl-carrier protein] + NADP+ <=> 3-Oxodecanoyl-[acp] + NADPH (R04534, EC 1.1.1.100). Catalysed by 3-oxoacyl-[acyl-carrier protein] reductase: fabG.
15) (3R)-3-Hydroxydecanoyl-[acyl-carrier protein] => trans-Dec-2-enoyl-[acp]. (3R)-3-Hydroxydecanoyl-[acyl-carrier protein] <=> trans-Dec-2-enoyl-[acp] + H2O (R04535, EC 4.2.1.59). Catalysed by 3-hydroxyacyl-[acyl-carrier-protein] dehydratase: fabZ.
16) trans-Dec-2-enoyl-[acp] => Decanoyl-[acp]. Decanoyl-[acp] + NAD+ <=> trans-Dec-2-enoyl-[acp] + NADH + H+ (R04961, EC 1.3.1.9). Catalysed by enoyl-[acyl-carrier protein] reductase I: NIES204_04380. Alternatively: Decanoyl-[acp] + NADP+ <=> trans-Dec-2-enoyl-[acp] + NADPH + H+ (R04962, EC 1.3.1.10). Catalysed by enoyl-[acyl-carrier protein] reductase I: NIES204_04380.
17) Decanoyl-[acp] + Malonyl-[acyl-carrier protein] => 3-Oxododecanoyl-[acp]. Decanoyl-[acp] + Malonyl-[acyl-carrier protein] <=> 3-Oxododecanoyl-[acp] + CO2 + Acyl-carrier protein (R04963, EC 2.3.1.179). Catalysed by 3-oxoacyl-[acyl-carrier-protein] synthase II: fabF, NIES204_17520, NIES204_44220.
18) 3-Oxododecanoyl-[acp] => (3R)-3-Hydroxydodecanoyl-[acyl-carrier protein]. (3R)-3-Hydroxydodecanoyl-[acyl-carrier protein] + NADP+ <=> 3-Oxododecanoyl-[acp] + NADPH + H+ (R04964, EC 1.1.1.100). Catalysed by 3-oxoacyl-[acyl-carrier protein] reductase: fabG.
19) (3R)-3-Hydroxydodecanoyl-[acyl-carrier protein] => trans-Dodec-2-enoyl-[acp]. (3R)-3-Hydroxydodecanoyl-[acyl-carrier protein] <=> trans-Dodec-2-enoyl-[acp] + H2O (R04965, EC 4.2.1.59). Catalysed by 3-hydroxyacyl-[acyl-carrier-protein] dehydratase: fabZ.
20) trans-Dodec-2-enoyl-[acp] => Dodecanoyl-[acyl-carrier protein]. Dodecanoyl-[acyl-carrier protein] + NAD+ <=> trans-Dodec-2-enoyl-[acp] + NADH + H+ (R04724, EC 1.3.1.9). Catalysed by enoyl-[acyl-carrier protein] reductase I: NIES204_04380. Alternatively: Dodecanoyl-[acyl-carrier protein] + NADP+ <=> trans-Dodec-2-enoyl-[acp] + NADPH + H+ (R04725, EC 1.3.1.10). Catalysed by enoyl-[acyl-carrier protein] reductase I: NIES204_04380.
21) Dodecanoyl-[acyl-carrier protein] + Malonyl-[acyl-carrier protein] => 3-Oxotetradecanoyl-[acp]. Dodecanoyl-[acyl-carrier protein] + Malonyl-[acyl-carrier protein] <=> 3-Oxotetradecanoyl-[acp] + CO2 + Acyl-carrier protein (R04726, EC 2.3.1.179). Catalysed by 3-oxoacyl-[acyl-carrier-protein] synthase II: fabF, NIES204_17520, NIES204_44220.
22) 3-Oxotetradecanoyl-[acp] => (3R)-3-Hydroxytetradecanoyl-[acyl-carrier protein]. (3R)-3-Hydroxytetradecanoyl-[acyl-carrier protein] + NADP+ <=> 3-Oxotetradecanoyl-[acp] + NADPH + H+ (R04566, EC 1.1.1.100). Catalysed by 3-oxoacyl-[acyl-carrier protein] reductase: fabG.
23) (3R)-3-Hydroxytetradecanoyl-[acyl-carrier protein] => trans-Tetradec-2-enoyl-[acp]. (3R)-3-Hydroxytetradecanoyl-[acyl-carrier protein] <=> trans-Tetradec-2-enoyl-[acp] + H2O (R04568, EC 4.2.1.59). Catalysed by 3-hydroxyacyl-[acyl-carrier-protein] dehydratase: fabZ.
24) trans-Tetradec-2-enoyl-[acp] => Tetradecanoyl-[acp]. Tetradecanoyl-[acp] + NAD+ <=> trans-Tetradec-2-enoyl-[acp] + NADH + H+ (R04966, EC 1.3.1.9). Catalysed by enoyl-[acyl-carrier protein] reductase I: NIES204_04380. Alternatively: Tetradecanoyl-[acp] + NADP+ <=> trans-Tetradec-2-enoyl-[acp] + NADPH + H+ (R04967, EC 1.3.1.10). Catalysed by enoyl-[acyl-carrier protein] reductase I: NIES204_04380.
25) Tetradecanoyl-[acp] + Malonyl-[acyl-carrier protein] => 3-Oxohexadecanoyl-[acp]. Tetradecanoyl-[acp] + Malonyl-[acyl-carrier protein] <=> 3-Oxohexadecanoyl-[acp] + CO2 + Acyl-carrier protein (R04968, EC 2.3.1.179). Catalysed by 3-oxoacyl-[acyl-carrier-protein] synthase II: fabF, NIES204_17520, NIES204_44220.
26) 3-Oxohexadecanoyl-[acp] => (3R)-3-Hydroxypalmitoyl-[acyl-carrier protein]. (3R)-3-Hydroxypalmitoyl-[acyl-carrier protein] + NADP+ <=> 3-Oxohexadecanoyl-[acp] + NADPH + H+ (R04543, EC 1.1.1.100). Catalysed by 3-oxoacyl-[acyl-carrier protein] reductase: fabG.
27) (3R)-3-Hydroxypalmitoyl-[acyl-carrier protein] => trans-Hexadec-2-enoyl-[acp]. (3R)-3-Hydroxypalmitoyl-[acyl-carrier protein] <=> trans-Hexadec-2-enoyl-[acp] + H2O (R04544, EC 4.2.1.59). Catalysed by 3-hydroxyacyl-[acyl-carrier-protein] dehydratase: fabZ.
28) trans-Hexadec-2-enoyl-[acp] => Hexadecanoyl-[acp]. Hexadecanoyl-[acp] + NAD+ <=> trans-Hexadec-2-enoyl-[acp] + NADH + H+ (R04969, EC 1.3.1.9). Catalysed by enoyl-[acyl-carrier protein] reductase I: NIES204_04380. Alternatively: Hexadecanoyl-[acp] + NADP+ <=> trans-Hexadec-2-enoyl-[acp] + NADPH + H+ (R04970, EC 1.3.1.10). Catalysed by enoyl-[acyl-carrier protein] reductase I: NIES204_04380.

Fatty acid biosynthesis, initiation (module M00082, complete in this genome)
1) Acetyl-CoA => Malonyl-CoA. ATP + Acetyl-CoA + HCO3- <=> ADP + Orthophosphate + Malonyl-CoA (R00742, EC 6.4.1.2). Catalysed by acetyl-CoA carboxylase, biotin carboxylase subunit: accC (NIES204_40530); acetyl-CoA carboxylase carboxyl transferase subunit alpha: accA (NIES204_15480); acetyl-CoA carboxylase carboxyl transferase subunit beta: accD (NIES204_24140); acetyl-CoA carboxylase biotin carboxyl carrier protein: accB (NIES204_27340).
2) Malonyl-CoA => Malonyl-[acyl-carrier protein]. Malonyl-CoA + Acyl-carrier protein <=> CoA + Malonyl-[acyl-carrier protein] (R01626, EC 2.3.1.39). Catalysed by [acyl-carrier-protein] S-malonyltransferase: fabD (NIES204_26350).
3) From the substrate of step 1: Acetyl-CoA => Acetyl-[acyl-carrier protein]. Reaction R01624.
4) Acetyl-[acyl-carrier protein] + Malonyl-[acyl-carrier protein] => Acetoacetyl-[acp]. Reaction R04355 (fabF, NIES204_17520, NIES204_44220), as in step 1 of module M00083.
  Alternative to steps 3-4: Acetyl-CoA + Malonyl-[acyl-carrier protein] => Acetoacetyl-[acp]. Acetyl-CoA + Malonyl-[acyl-carrier protein] <=> Acetoacetyl-[acp] + CoA + CO2 (R10707, EC 2.3.1.180). Catalysed by 3-oxoacyl-[acyl-carrier-protein] synthase III: fabH (NIES204_26340).

Further reactions
  Hexadecanoic acid => Palmitoyl-CoA. ATP + Hexadecanoic acid + CoA <=> AMP + Palmitoyl-CoA + Diphosphate (R01280, EC 6.2.1.3). Catalysed by long-chain-fatty-acid---CoA ligase: fadD (NIES204_05540).
  Hexadecanoyl-[acp] => 3-Oxostearoyl-[acp]. Hexadecanoyl-[acp] + Malonyl-[acyl-carrier protein] <=> 3-Oxostearoyl-[acp] + Acyl-carrier protein + CO2 (R07762, EC 2.3.1.179). Catalysed by 3-oxoacyl-[acyl-carrier-protein] synthase II: fabF, NIES204_17520, NIES204_44220.
  3-Oxostearoyl-[acp] => (3R)-3-Hydroxyoctadecanoyl-[acyl-carrier protein]. 3-Oxostearoyl-[acp] + NADPH + H+ <=> (3R)-3-Hydroxyoctadecanoyl-[acyl-carrier protein] + NADP+ (R07763, EC 1.1.1.100). Catalysed by 3-oxoacyl-[acyl-carrier protein] reductase: fabG.
  (3R)-3-Hydroxyoctadecanoyl-[acyl-carrier protein] => (2E)-Octadecenoyl-[acp]. (3R)-3-Hydroxyoctadecanoyl-[acyl-carrier protein] <=> (2E)-Octadecenoyl-[acp] + H2O (R07764, EC 2.3.1.-, 4.2.1.-). Catalysed by 3-hydroxyacyl-[acyl-carrier-protein] dehydratase: fabZ.
  (2E)-Octadecenoyl-[acp] => Octadecanoyl-[acyl-carrier protein]. (2E)-Octadecenoyl-[acp] + NADH + H+ <=> Octadecanoyl-[acyl-carrier protein] + NAD+ (R07765, EC 1.3.1.9). Catalysed by enoyl-[acyl-carrier protein] reductase I: NIES204_04380.

Modules complete in this genome
  beta-Oxidation, acyl-CoA synthesis (M00086)
  Fatty acid biosynthesis, initiation (M00082)
  Fatty acid biosynthesis, elongation (M00083)
